Organism: Rattus norvegicus
Category: Metabolic

Reactions:
1. NADH + Dihydroxyacetone phosphate + Hydrogen Ion => NAD + Glycerol 3-phosphate; catalysed by Glycerol-3-phosphate dehydrogenase [NAD(+)], cytoplasmic (Gpd1l)
2. Myristoleoyl-CoA + Glycerol 3-phosphate => Coenzyme A + LPA(14:1(9Z)/0:0); catalysed by Glycerol-3-phosphate acyltransferase 2, mitochondrial (Gpat2)
3. Transport: LPA(14:1(9Z)/0:0) [Mitochondrial Outer Membrane] => LPA(14:1(9Z)/0:0) [Endoplasmic Reticulum Membrane]
4. Myristoleoyl-CoA + LPA(14:1(9Z)/0:0) => Coenzyme A + PA(14:1(9Z)/14:1(9Z)); catalysed by 1-acylglycerol-3-phosphate O-acyltransferase 1
5. Water + PA(14:1(9Z)/14:1(9Z)) => DG(14:1(9Z)/14:1(9Z)/0:0) + Phosphate; catalysed by Lipin 2
6. Stearoyl-CoA + DG(14:1(9Z)/14:1(9Z)/0:0) => Coenzyme A + TG(14:1(9Z)/14:1(9Z)/18:0); catalysed by Diacylglycerol O-acyltransferase (Dgat1)

Linked pathways:
Glycolysis via Dihydroxyacetone phosphate

Proteins:
Glycerol-3-phosphate dehydrogenase [NAD(+)] (Gpd1l, D3ZAP9); Glycerol-3-phosphate acyltransferase 2, mitochondrial (Gpat2, D3ZI76); 1-acylglycerol-3-phosphate O-acyltransferase 1; Lipin 2; Diacylglycerol O-acyltransferase 1 (Dgat1, Q9ERM3)

Metabolites:
Coenzyme A; DG(14:1(9Z)/14:1(9Z)/0:0); Dihydroxyacetone phosphate; Glycerol 3-phosphate; Hydrogen Ion; LPA(14:1(9Z)/0:0); Myristoleoyl-CoA; NAD; NADH; PA(14:1(9Z)/14:1(9Z)); Phosphate; Stearoyl-CoA; TG(14:1(9Z)/14:1(9Z)/18:0); Water

Description:
A triglyceride (TG, triacylglycerol, TAG, or triacylglyceride) is an ester derived from glycerol and three fatty acids. Triglycerides are the main constituents of body fat in humans and other animals, as well as vegetable fat. They are also present in the blood to enable the bidirectional transference of adipose fat and blood glucose from the liver, and are a major component of human skin oils (Wikipedia). De novo biosynthesis of triglycerides is also known as the phosphatidic acid pathway, and it is mainly associated with the liver and adipose tissue. All membrane-localized enzymes are coloured dark green in the image. First, dihydroxyacetone phosphate (or glycerone phosphate) from glycolysis is used by the cytosolic enzyme glycerol-3-phosphate dehydrogenase [NAD(+)] to synthesize sn-glycerol 3-phosphate. Second, the mitochondrial outer membrane enzyme glycerol-3-phosphate acyltransferase esterifies an acyl-group to the sn-1 position of sn-glycerol 3-phosphate to form 1-acyl-sn-glycerol 3-phosphate (lysophosphatidic acid or LPA). The next three steps are localized to the endoplasmic reticulum membrane. The enzyme 1-acyl-sn-glycerol-3-phosphate acyltransferase converts LPA into phosphatidic acid (1,2-diacyl-sn-glycerol 3-phosphate) by esterifying an acyl-group to the sn-2 position of the glycerol backbone. Next, magnesium-dependent phosphatidate phosphatase catalyzes the conversion of phosphatidic acid into diacylglycerol. Last, the enzyme diacylglycerol O-acyltransferase synthesizes triacylglycerol from diacylglycerol and a fatty acyl-CoA.

Pathway: De Novo Triacylglycerol Biosynthesis TG(14:1(9Z)/14:1(9Z)/18:0) (SMP0088354, PW089373)